Parabacteroides distasonis ATCC 8503 (cgj-tang/MAMBO_MCMC_run): Citric Acid Cycle
Organism: Parabacteroides distasonis ATCC 8503
13 reactions and 11 genes.
The model file names no subsystems; reactions are grouped by the subsystem or pathway that their identifiers have in BiGG, VMH, KEGG or MetaCyc, so a group may be only a fragment of its pathway.

- Citrate <=> Isocitrate in the cytosol. aconitase (EC 4.2.1.3), encoded by 435591.18.peg.1107.
- cis-Aconitate + H2O <=> Isocitrate in the cytosol. aconitase (half-reaction B, Isocitrate hydro-lyase) (EC 4.2.1.3), encoded by 435591.18.peg.1107.
- Isocitrate + NADP+ => 2-Oxoglutarate + CO2 + NADPH in the cytosol. isocitrate dehydrogenase (NADP) (EC 1.1.1.42), encoded by 435591.18.peg.1108.
- Citrate <=> cis-Aconitate + H2O in the cytosol. aconitase (half-reaction A, Citrate hydro-lyase) (EC 4.2.1.3), encoded by 435591.18.peg.1107.
- Citrate + CoA + H+ <=> Acetyl-CoA + H2O + Oxaloacetate in the cytosol. Oxaloacetate synthase, reversible (EC 2.3.3.1, 2.3.3.3, 4.1.3.7), encoded by 435591.18.peg.1109.
- (S)-malate(2-) + NAD+ <=> H+ + NADH + Oxaloacetate in the cytosol. malate dehydrogenase (EC 1.1.1.37), encoded by 435591.18.peg.386 or 435591.18.peg.714.
- ATP + Oxaloacetate <=> ADP + CO2 + Phosphoenolpyruvate in the cytosol. phosphoenolpyruvate carboxykinase (EC 4.1.1.49), encoded by 435591.18.peg.2840.
- Fumarate + Menaquinol 8 => Menaquinone 8 + Succinate in the cytosol. fumarate reductase (EC 1.3.99.1), encoded by (435591.18.peg.3256 and 435591.18.peg.3257) or 435591.18.peg.3257.
- Menaquinone 8 + Succinate => Fumarate + Menaquinol 8 in the cytosol. succinate dehydrogenase (irreversible) (menaquinone8), encoded by 435591.18.peg.3256 and 435591.18.peg.3257 and 435591.18.peg.3258.
- 2-Demethylmenaquinol 8 + Fumarate => 2-Demethylmenaquinone 8 + Succinate in the cytosol. fumarate reductase (EC 1.3.99.1), encoded by (435591.18.peg.3256 and 435591.18.peg.3257) or 435591.18.peg.3257.
- FAD + Succinate <=> FADH2 + Fumarate in the cytosol. succinate dehydrogenase (EC 1.3.5.2), encoded by 435591.18.peg.3256 and 435591.18.peg.3257.
- Fumarate + H2O <=> (S)-malate(2-) in the cytosol. fumarase (EC 4.2.1.2), encoded by 435591.18.peg.1689 or 435591.13.peg.2735.
- ATP + CoA + Succinate <=> ADP + phosphate + Succinyl-CoA in the cytosol. succinyl-CoA synthetase (ADP-forming) (EC 6.2.1.5), no gene assigned.

Genes: 435591.18.peg.1107, 435591.18.peg.3256, 435591.18.peg.3257, 435591.18.peg.1689, 435591.13.peg.2735, 435591.18.peg.1108, 435591.18.peg.386, 435591.18.peg.714, 435591.18.peg.1109, 435591.18.peg.2840, 435591.18.peg.3258